Lysine biosynthesis in Marinithermus hydrothermalis (strain DSM 14884 / JCM 11576 / T1)
Subsystem of Path2Models BMID000000140321, a genome-scale metabolic model of Marinithermus hydrothermalis (strain DSM 14884 / JCM 11576 / T1). It holds 18 reactions and 26 genes.
The model assigns no subsystems; reactions are grouped by the KEGG pathway of their KEGG reaction, so a group may be only a fragment of its pathway. Arrows are two-way because the pipeline did not curate directions.

1. ATP:L-aspartate 4-phosphotransferase (MNXR861_i), EC 2.7.2.4
   ATP + L-aspartate(1-) <=> 4-phosphonato-L-aspartic acid(2-) + ADP  (intracellular)
   Genes: Marky_1492 or MetaCyc_GHEE_1534_MONOMER

2. L-Aspartate-4-semialdehyde:NADP+ oxidoreductase (phosphorylating) (MNXR832_i), EC 1.2.1.11
   H(+) + 4-phosphonato-L-aspartic acid(2-) + NADPH <=> L-aspartate 4-semialdehyde + NADP(+) + phosphate  (intracellular)
   Genes: Marky_1381 or MetaCyc_GHEE_1419_MONOMER

3. L-Homoserine:NAD+ oxidoreductase (MNXR3044_i), EC 1.1.1.3
   H(+) + NADH(2-) + L-aspartate 4-semialdehyde <=> L-homoserine zwitterion + NAD(+)  (intracellular)
   Genes: Marky_1494

4. L-homoserine:NADP+ oxidoreductase (MNXR3045_i), EC 1.1.1.3
   H(+) + L-aspartate 4-semialdehyde + NADPH <=> L-homoserine zwitterion + NADP(+)  (intracellular)
   Genes: Marky_1494 or MetaCyc_GHEE_1536_MONOMER

5. LysW-gamma-L-alpha-aminoadipate 6-semialdehyde:NADP+ 6-oxidoreductase (phosphorylating) (MNXR19007_i), EC 1.2.1.-
   H(+) + LysW-gamma-L-alpha-aminoadipyl 6-phosphate + NADPH <=> 2 H(+) + LysW-gamma-L-alpha-aminoadipate 6-semialdehyde + NADP(+) + phosphate  (intracellular)
   Genes: Marky_0667

6. LysW-gamma-L-lysine:2-oxoglutarate 6-aminotransferase (MNXR36672_i), EC 2.6.1.-
   H(+) + LysW-gamma-L-lysine + 2-oxoglutarate <=> LysW-gamma-L-alpha-aminoadipate 6-semialdehyde + L-glutamate  (intracellular)
   Genes: Marky_0665

7. LL-2,6-diaminoheptanedioate:2-oxoglutarate aminotransferase (MNXR33992_i), EC 2.6.1.83
   H(+) + H2O + (S)-2,3,4,5-tetrahydrodipicolinate(2-) + L-glutamate <=> 2-oxoglutarate + (2S,6S)-2,6-diaminopimelic acid dizwitterion  (intracellular)
   Genes: MetaCyc_GHEE_70_MONOMER

8. acetyl-CoA:2-oxoglutarate C-acetyltransferase (thioester-hydrolysing, carboxymethyl forming) (MNXR2925_i), EC 2.3.3.14, 4.1.3.21
   H2O + 2-oxoglutarate + acetyl-CoA(4-) <=> H(+) + (2R)-homocitrate + CoA  (intracellular)
   Genes: Marky_0673 or MetaCyc_GHEE_700_MONOMER

9. 2-Hydroxybutane-1,2,4-tricarboxylate hydro-lyase (MNXR3441_i), EC 4.2.1.114, 4.2.1.36, 4.2.1.79
   H2O + but-1-ene-1,2,4-tricarboxylate <=> (2R)-homocitrate  (intracellular)
   Genes: Marky_0671 or Marky_0672 or Marky_1058

10. (1R,2S)-1-hydroxybutane-1,2,4-tricarboxylate:NAD+ oxidoreductase (decarboxylating) (MNXR8389_i), EC 1.1.1.286, 1.1.1.87
   NAD(+) + (1R,2S)-homoisocitrate <=> NADH(2-) + CO(2) + 2-oxoadipate(2-)  (intracellular)
   Genes: Marky_1533

11. L-aspartate-4-semialdehyde hydro-lyase [adding pyruvate and cyclizing; (2S,4S)-4-hydroxy-2,3,4,5-tetrahydrodipicolinate-forming] (MNXR61396_i), EC 4.3.3.-, 4.3.3.7
   pyruvate + L-aspartate 4-semialdehyde <=> H(+) + H2O + (4S)-4-hydroxy-2,3,4,5-tetrahydro-(2S)-dipicolinate  (intracellular)
   Genes: Marky_1261 or MetaCyc_GHEE_1294_MONOMER

12. LysW-gamma-L-lysine carboxypeptidase (MNXR19009_i)
   H(+) + LysW-gamma-L-lysine + H2O <=> alpha-Aminoadipate carrier protein LysW + L-lysinium(1+)  (intracellular)
   Genes: Marky_0663

13. LysW:L-2-aminoadipate ligase (ADP-forming) (MNXR19005_i), EC 6.3.2.-
   alpha-Aminoadipate carrier protein LysW + L-2-aminoadipate + ATP <=> LysW-gamma-L-alpha-aminoadipate + ADP + phosphate  (intracellular)
   Genes: Marky_0668

14. ATP:LysW-gamma-L-alpha-aminoadipate 6-phosphotransferase (MNXR19006_i), EC 2.7.2.-
   H(+) + LysW-gamma-L-alpha-aminoadipate + ATP <=> LysW-gamma-L-alpha-aminoadipyl 6-phosphate + ADP  (intracellular)
   Genes: Marky_0666

15. UDP-N-acetylmuramoyl-L-alanyl-D-glutamyl-meso-2,6-diaminoheptanedioate:D-alanyl-D-alanine ligase(ADP-forming) (MNXR5251_i), EC 6.3.2.10, 6.3.2.15
   H(+) + UDP-N-acetylmuramoyl-L-alanyl-D-glutamyl-6-carboxy-L-lysyl-D-alanyl-D-alanine + ADP + phosphate <=> UDP-N-acetylmuramoyl-L-alanyl-D-gamma-glutamyl-meso-2,6-diaminoheptanedioate(4-) + ATP + D-alanyl-D-alanine  (intracellular)
   Genes: Marky_1444 or MetaCyc_GHEE_1486_MONOMER

16. UDP-N-acetylmuramoyl-L-alanyl-D-glutamate:(L)-meso-2,6-diaminoheptanedioate gamma-ligase (ADP-forming) (MNXR5186_i), EC 6.3.2.13
   H(+) + UDP-N-acetylmuramoyl-L-alanyl-D-gamma-glutamyl-meso-2,6-diaminoheptanedioate(4-) + ADP + phosphate <=> ATP + meso-2,6-diaminopimelic acid dizwitterion + UDP-N-acetylmuramoyl-L-alanyl-D-glutamate(4-)  (intracellular)
   Genes: Marky_0756 or MetaCyc_GHEE_783_MONOMER

17. Homoisocitrate hydro-lyase (MNXR2911_i), EC 4.2.1.114, 4.2.1.36
   H2O + but-1-ene-1,2,4-tricarboxylate <=> (1R,2S)-homoisocitrate  (intracellular)
   Genes: Marky_0671 or Marky_0672 or MetaCyc_GHEE_698_MONOMER or MetaCyc_GHEE_699_MONOMER

18. R04336 (MNXR15641_i), EC 3.5.99.-
   H(+) + H2O + (S)-2,3,4,5-tetrahydrodipicolinate(2-) <=> (S)-2-amino-6-oxopimelate  (intracellular)